ecoli_cf_base (nlarusstone/cf_fba): genome-scale metabolic model of Escherichia coli str. K-12 substr. MG1655
File ecoli_cf_base.sbml in the GitHub repository nlarusstone/cf_fba.

The model has 2635 reactions, 1857 metabolites and 1366 genes. Metabolites by compartment: cytoplasm 1040, periplasm 442, extracellular 375.
The model file names no subsystems; reactions are grouped by the subsystem or pathway that their identifiers have in BiGG, VMH, KEGG or MetaCyc, so a group may be only a fragment of its pathway.

Subsystems (reactions, genes):
- Exchange and demand reactions: 378, 0
- Transport, Inner Membrane: 321, 247
- Transport, Outer Membrane Porin: 268, 7
- Glycerophospholipid metabolism: 248, 26
- Cofactor and Prosthetic Group Biosynthesis: 218, 178
- Alternate Carbon Metabolism: 194, 178
- Nucleotide Salvage Pathway: 139, 77
- Cell Envelope Biosynthesis: 134, 53
- Inorganic Ion Transport and Metabolism: 112, 82
- Lipopolysaccharide Biosynthesis / Recycling: 71, 56
- Oxidative Phosphorylation: 48, 94
- Transport, Outer Membrane: 45, 24
- Membrane Lipid Metabolism: 41, 15
- Arginine and proline metabolism: 40, 41
- Murein Recycling: 38, 29
- Purine and Pyrimidine Biosynthesis: 25, 22
- Tyrosine, Tryptophan, and Phenylalanine Metabolism: 23, 24
- tRNA charging: 22, 24
- Glycolysis / Gluconeogenesis: 22, 33
- Threonine and Lysine Metabolism: 17, 18
- Valine, leucine, and isoleucine metabolism: 16, 15
- Nitrogen metabolism: 15, 19
- Methionine Metabolism: 15, 15
- Murein Biosynthesis: 15, 10
- Citric Acid Cycle: 14, 22
- Glycine and Serine Metabolism: 14, 15
- Reactions with no subsystem: 12, 15
- Cysteine Metabolism: 12, 23
- Pentose phosphate pathway: 12, 15
- Pyruvate metabolism: 10, 39
- Histidine metabolism: 10, 9
- Methylglyoxal Metabolism: 9, 8
- Transport: 9, 10
- Alanine and Aspartate Metabolism: 9, 12
- Folate Metabolism: 9, 10
- Anaplerotic Reactions: 8, 10
- Transport, periplasmatic: 7, 2
- Glutamate metabolism: 6, 11
- Glyoxylate Metabolism: 4, 4
- Exchange/demand reaction: 2, 0
- Alternate Carbon: 2, 1
- Biomass and maintenance functions: 2, 2
- ROS Detoxification: 2, 4
- Respiration: 2, 1
- Glycine, serine, alanine, and threonine metabolism: 2, 2
- Benzoate degradation: 1, 1
- Glycine, serine and threonine metabolism: 1, 1
- Alternate Carbon and Nitrogen source, Amines and Polyamines Metabolism: 1, 1
- Other Amino Acid Metabolism: 1, 1
- Sulfite metabolism: 1, 1
- Iron uptake and metabolism: 1, 3
- Glutathione metabolism: 1, 1
- Butanoate metabolism: 1, 2
- Ubiquinone and other terpenoid-quinone biosynthesis: 1, 1
- Selenoamino acid metabolism: 1, 1
- Sulfur metabolism: 1, 2
- Cofactor and Prosthetic Group Metabolism: 1, 4
- Nucleotides and nucleic acids: 1, 0

Biomass reaction E. coli biomass objective function (iJO1366) - WT - with 53.95 GAM estimate: 0.000223 10-Formyltetrahydrofolate [cytoplasm] + 0.000223 2-Demethylmenaquinol 8 [cytoplasm] + 2.5e-05 [2Fe-2S] iron-sulfur cluster [cytoplasm] + 0.000248 [4Fe-4S] iron-sulfur cluster [cytoplasm] + 0.000223 5-Methyltetrahydrofolate [cytoplasm] + 0.000279 Acetyl-CoA [cytoplasm] + 0.000223 Adenosylcobalamin [cytoplasm] + 0.499149 L-Alanine [cytoplasm] + 0.000223 S-Adenosyl-L-methionine [cytoplasm] + 0.28742 L-Arginine [cytoplasm] + 0.234232 L-Asparagine [cytoplasm] + 0.234232 L-Aspartate [cytoplasm] + 54.12 ATP [cytoplasm] + 0.000116 bis-molybdopterin guanine dinucleotide [cytoplasm] + 2e-06 Biotin [cytoplasm] + 0.004952 Calcium [cytoplasm] + 0.000223 chorismate [cytoplasm] + 0.004952 Chloride [cytoplasm] + 0.002944 cardiolipin (tetrahexadecanoyl, n-C16:0) [periplasm] + 0.00229 cardiolipin (tetrahexadec-9-enoyl, n-C16:1) [periplasm] + 0.00118 cardiolipin (tetraoctadec-11-enoyl, n-C18:1) [periplasm] + 0.000168 Coenzyme A [cytoplasm] + 2.4e-05 Co2+ [cytoplasm] + 0.008151 core oligosaccharide lipid A [extracellular] + 0.129799 CTP [cytoplasm] + 0.000674 Cu2+ [cytoplasm] + 0.088988 L-Cysteine [cytoplasm] + 0.024805 dATP [cytoplasm] + 0.025612 dCTP [cytoplasm] + 0.025612 dGTP [cytoplasm] + 0.024805 dTTP [cytoplasm] + 0.000223 Enterochelin [cytoplasm] + 0.000223 Flavin adenine dinucleotide oxidized [cytoplasm] + 0.006388 Fe2+ [cytoplasm] + 0.007428 Fe3+ [cytoplasm] + 0.255712 L-Glutamine [cytoplasm] + 0.255712 L-Glutamate [cytoplasm] + 0.595297 Glycine [cytoplasm] + 0.154187 Glycogen [cytoplasm] + 0.000223 Reduced glutathione [cytoplasm] + 0.209121 GTP [cytoplasm] + 48.7529 H2O [cytoplasm] + 0.000223 Heme O [cytoplasm] + 0.092056 L-Histidine [cytoplasm] + 0.282306 L-Isoleucine [cytoplasm] + 0.18569 potassium [cytoplasm] + 0.437778 L-Leucine [cytoplasm] + 3e-06 lipoate (protein bound) [cytoplasm] + 0.333448 L-Lysine [cytoplasm] + 3.1e-05 Malonyl-CoA [cytoplasm] + 0.149336 L-Methionine [cytoplasm] + 0.008253 magnesium [cytoplasm] + 0.000223 5,10-Methylenetetrahydrofolate [cytoplasm] + 0.000658 Mn2+ [cytoplasm] + 7e-06 Molybdate [cytoplasm] + 7e-06 molybdopterin cytosine dinucleotide [cytoplasm] + 7e-06 molybdopterin guanine dinucleotide [cytoplasm] + 0.000223 Menaquinol 8 [cytoplasm] + 0.001345 two linked disacharide tripeptide murein units (uncrosslinked, middle of chain) [periplasm] + 0.000605 two disacharide linked murein units, tripeptide crosslinked tetrapeptide (A2pm->D-ala) (middle of chain) [periplasm] + 0.005381 two linked disacharide tetrapeptide murein units (uncrosslinked, middle of chain) [periplasm] + 0.005448 two disacharide linked murein units, tetrapeptide corsslinked tetrapeptide (A2pm->D-ala) (middle of chain) [periplasm] + 0.000673 three disacharide linked murein units (tetrapeptide crosslinked tetrapeptide (A2pm->D-ala) & tetrapeptide corsslinked tetrapeptide (A2pm->D-ala)) (middle of chain) [periplasm] + 0.001787 Nicotinamide adenine dinucleotide [cytoplasm] + 4.5e-05 Nicotinamide adenine dinucleotide - reduced [cytoplasm] + 0.000112 Nicotinamide adenine dinucleotide phosphate [cytoplasm] + 0.000335 Nicotinamide adenine dinucleotide phosphate - reduced [cytoplasm] + 0.012379 Ammonium [cytoplasm] + 0.000307 nickel [cytoplasm] + 0.012366 phosphatidylethanolamine (dihexadecanoyl, n-C16:0) [cytoplasm] + 0.031798 phosphatidylethanolamine (dihexadecanoyl, n-C16:0) [periplasm] + 0.009618 phosphatidylethanolamine (dihexadec-9enoyl, n-C16:1) [cytoplasm] + 0.024732 phosphatidylethanolamine (dihexadec-9enoyl, n-C16:1) [periplasm] + 0.004957 phosphatidylethanolamine (dioctadec-11-enoyl, n-C18:1) [cytoplasm] + 0.012747 phosphatidylethanolamine (dioctadec-11-enoyl, n-C18:1) [periplasm] + 0.005707 Phosphatidylglycerol (dihexadecanoyl, n-C16:0) [cytoplasm] + 0.004892 Phosphatidylglycerol (dihexadecanoyl, n-C16:0) [periplasm] + 0.004439 Phosphatidylglycerol (dihexadec-9-enoyl, n-C16:1) [cytoplasm] + 0.003805 Phosphatidylglycerol (dihexadec-9-enoyl, n-C16:1) [periplasm] + 0.002288 Phosphatidylglycerol (dioctadec-11-enoyl, n-C18:1) [cytoplasm] + 0.001961 Phosphatidylglycerol (dioctadec-11-enoyl, n-C18:1) [periplasm] + 0.180021 L-Phenylalanine [cytoplasm] + 0.000223 Protoheme [cytoplasm] + 0.214798 L-Proline [cytoplasm] + 0.03327 Putrescine [cytoplasm] + 0.000223 Pyridoxal 5'-phosphate [cytoplasm] + 0.000223 Ubiquinol-8 [cytoplasm] + 0.000223 Riboflavin [cytoplasm] + 0.209684 L-Serine [cytoplasm] + 0.000223 Siroheme [cytoplasm] + 0.004126 Sulfate [cytoplasm] + 0.006744 Spermidine [cytoplasm] + 9.8e-05 Succinyl-CoA [cytoplasm] + 0.000223 5,6,7,8-Tetrahydrofolate [cytoplasm] + 0.000223 Thiamine diphosphate [cytoplasm] + 0.246506 L-Threonine [cytoplasm] + 0.055234 L-Tryptophan [cytoplasm] + 0.133993 L-Tyrosine [cytoplasm] + 5.5e-05 Undecaprenyl diphosphate [cytoplasm] + 0.140101 UTP [cytoplasm] + 0.411184 L-Valine [cytoplasm] + 0.000324 Zinc [cytoplasm] => 53.95 ADP [cytoplasm] + 53.95 H+ [cytoplasm] + 53.9459 Phosphate [cytoplasm] + 0.749831 Diphosphate [cytoplasm]

Biomass reaction E. coli biomass objective function (iJO1366) - core - with 53.95 GAM estimate: 0.000223 10-Formyltetrahydrofolate [cytoplasm] + 2.6e-05 [2Fe-2S] iron-sulfur cluster [cytoplasm] + 0.000223 2-Octaprenyl-6-hydroxyphenol [cytoplasm] + 0.00026 [4Fe-4S] iron-sulfur cluster [cytoplasm] + 0.513689 L-Alanine [cytoplasm] + 0.000223 S-Adenosyl-L-methionine [cytoplasm] + 0.295792 L-Arginine [cytoplasm] + 0.241055 L-Asparagine [cytoplasm] + 0.241055 L-Aspartate [cytoplasm] + 54.1248 ATP [cytoplasm] + 0.000122 bis-molybdopterin guanine dinucleotide [cytoplasm] + 2e-06 Biotin [cytoplasm] + 0.005205 Calcium [cytoplasm] + 0.005205 Chloride [cytoplasm] + 0.000576 Coenzyme A [cytoplasm] + 2.5e-05 Co2+ [cytoplasm] + 0.133508 CTP [cytoplasm] + 0.000709 Cu2+ [cytoplasm] + 0.09158 L-Cysteine [cytoplasm] + 0.026166 dATP [cytoplasm] + 0.027017 dCTP [cytoplasm] + 0.027017 dGTP [cytoplasm] + 0.026166 dTTP [cytoplasm] + 0.000223 Flavin adenine dinucleotide oxidized [cytoplasm] + 0.006715 Fe2+ [cytoplasm] + 0.007808 Fe3+ [cytoplasm] + 0.26316 L-Glutamine [cytoplasm] + 0.26316 L-Glutamate [cytoplasm] + 0.612638 Glycine [cytoplasm] + 0.215096 GTP [cytoplasm] + 48.6015 H2O [cytoplasm] + 0.094738 L-Histidine [cytoplasm] + 0.290529 L-Isoleucine [cytoplasm] + 0.195193 potassium [cytoplasm] + 0.019456 KDO(2)-lipid IV(A) [extracellular] + 0.450531 L-Leucine [cytoplasm] + 0.343161 L-Lysine [cytoplasm] + 0.153686 L-Methionine [cytoplasm] + 0.008675 magnesium [cytoplasm] + 0.000223 5,10-Methylenetetrahydrofolate [cytoplasm] + 0.000691 Mn2+ [cytoplasm] + 7e-06 Molybdate [cytoplasm] + 0.013894 two disacharide linked murein units, pentapeptide crosslinked tetrapeptide (A2pm->D-ala) (middle of chain) [periplasm] + 0.001831 Nicotinamide adenine dinucleotide [cytoplasm] + 0.000447 Nicotinamide adenine dinucleotide phosphate [cytoplasm] + 0.013013 Ammonium [cytoplasm] + 0.000323 nickel [cytoplasm] + 0.017868 phosphatidylethanolamine (dihexadecanoyl, n-C16:0) [cytoplasm] + 0.045946 phosphatidylethanolamine (dihexadecanoyl, n-C16:0) [periplasm] + 0.054154 phosphatidylethanolamine (dihexadec-9enoyl, n-C16:1) [cytoplasm] + 0.02106 phosphatidylethanolamine (dihexadec-9enoyl, n-C16:1) [periplasm] + 0.185265 L-Phenylalanine [cytoplasm] + 0.000223 Protoheme [cytoplasm] + 0.221055 L-Proline [cytoplasm] + 0.000223 Pyridoxal 5'-phosphate [cytoplasm] + 0.000223 Riboflavin [cytoplasm] + 0.215792 L-Serine [cytoplasm] + 0.000223 Siroheme [cytoplasm] + 0.004338 Sulfate [cytoplasm] + 0.000223 5,6,7,8-Tetrahydrofolate [cytoplasm] + 0.000223 Thiamine diphosphate [cytoplasm] + 0.253687 L-Threonine [cytoplasm] + 0.056843 L-Tryptophan [cytoplasm] + 0.137896 L-Tyrosine [cytoplasm] + 5.5e-05 Undecaprenyl diphosphate [cytoplasm] + 0.144104 UTP [cytoplasm] + 0.423162 L-Valine [cytoplasm] + 0.000341 Zinc [cytoplasm] => 53.95 ADP [cytoplasm] + 53.95 H+ [cytoplasm] + 53.9457 Phosphate [cytoplasm] + 0.773903 Diphosphate [cytoplasm]